Folate biosynthesis in an organism or community that the file does not name
Subsystem of MEint1953_SEED_model (celawson87/reverseEcology), a genome-scale metabolic model of an organism or community that the file does not name. It holds 12 reactions and 15 genes.
The model file names no subsystems; reactions are grouped by the subsystem or pathway that their identifiers have in BiGG, VMH, KEGG or MetaCyc, so a group may be only a fragment of its pathway.

- H2O + GTP -> Formamidopyrimidine nucleoside triphosphate in the cytosol_0. GTP 7,8-8,9-dihydrolase (EC 3.5.4.16), encoded by MEint1953_CDS_907 or MEint1953_CDS_2173.
- H2O + Formamidopyrimidine nucleoside triphosphate <-> H+ + 2,5-Diaminopyrimidine nucleoside triphosphate + Formate in the cytosol_0. Formamidopyrimidine nucleoside triphosphate 7,8-8,9-dihydrolase (EC 3.5.4.16), encoded by MEint1953_CDS_907 or MEint1953_CDS_2173.
- 2,5-Diaminopyrimidine nucleoside triphosphate <-> 2,5-Diamino-6-(5'-triphosphoryl-3',4'-trihydroxy-2'-oxopentyl)- amino-4-oxopyrimidine in the cytosol_0. GTP 7,8-8,9-dihydrolase (EC 6.-.-.-), encoded by MEint1953_CDS_907 or MEint1953_CDS_2173.
- 2,5-Diamino-6-(5'-triphosphoryl-3',4'-trihydroxy-2'-oxopentyl)- amino-4-oxopyrimidine -> H2O + 7,8-Dihydroneopterin 3'-triphosphate in the cytosol_0. 2-Amino-4-hydroxy-6-(erythro-1,2,3-trihydroxypropyl) (EC 3.5.4.16), encoded by MEint1953_CDS_907 or MEint1953_CDS_2173.
- Dihydroneopterin <-> 6-hydroxymethyl dihydropterin + Glycolaldehyde in the cytosol_0. 2-Amino-4-hydroxy-6-(D-erythro-1,2,3-trihydroxypropyl)-7,8- (EC 4.1.2.25), encoded by MEint1953_CDS_2170 or MEint1953_CDS_904.
- 6-hydroxymethyl dihydropterin + ABEE <-> Dihydropteroate + H2O in the cytosol_0. 2-Amino-4-hydroxy-6-hydroxymethyl-7,8-dihydropteridine:4- (EC 2.5.1.15), encoded by MEint1953_CDS_906 or MEint1953_CDS_2172 or MEint1953_CDS_1293.
- Dihydropteroate + ATP + L-Glutamate -> H+ + Dihydrofolate + Phosphate + ADP in the cytosol_0. 7,8-dihydropteroate:L-glutamate ligase (ADP-forming) (EC 6.3.2.17), encoded by (MEint1953_CDS_1557 or MEint1953_CDS_1459) and (MEint1953_CDS_1557 or MEint1953_CDS_1459).
- 6-hydroxymethyl dihydropterin + ATP <-> AMP + 2-Amino-4-hydroxy-6-hydroxymethyl-7-8-dihydropteridinediphosphate in the cytosol_0. ATP:2-amino-4-hydroxy-6-hydroxymethyl-7,8-dihydropteridine (EC 2.7.6.3), encoded by MEint1953_CDS_2169 or MEint1953_CDS_903.
- 2-Amino-4-hydroxy-6-hydroxymethyl-7-8-dihydropteridinediphosphate + ABEE -> Dihydropteroate + PPi in the cytosol_0. 2-Amino-4-hydroxy-6-hydroxymethyl-7,8-dihydropteridine- (EC 2.5.1.15), encoded by MEint1953_CDS_906 or MEint1953_CDS_2172 or MEint1953_CDS_1293.
- L-Glutamine + Chorismate <-> ADC + L-Glutamate in the cytosol_0. chorismate:L-glutamine aminotransferase (EC 2.6.1.85), encoded by MEint1953_CDS_75 or (MEint1953_CDS_382 or MEint1953_CDS_231) or MEint1953_CDS_231.
- ATP + Tetrahydrofolate + L-Glutamate -> H+ + Phosphate + THF-L-glutamate + ADP in the cytosol_0. Tetrahydrofolate:L-glutamate gamma-ligase (ADP-forming) (EC 6.3.2.17), encoded by (MEint1953_CDS_1557 or MEint1953_CDS_1459) and (MEint1953_CDS_1557 or MEint1953_CDS_1459).
- ADC -> H+ + Pyruvate + ABEE in the cytosol_0. 4-amino-4-deoxychorismate pyruvate-lyase (EC 4.1.3.38), encoded by MEint1953_CDS_73.

Genes: MEint1953_CDS_907, MEint1953_CDS_2173, MEint1953_CDS_73, MEint1953_CDS_1557, MEint1953_CDS_1459, MEint1953_CDS_906, MEint1953_CDS_2172, MEint1953_CDS_1293, MEint1953_CDS_2170, MEint1953_CDS_904, MEint1953_CDS_2169, MEint1953_CDS_903, MEint1953_CDS_75, MEint1953_CDS_382, MEint1953_CDS_231